AGORA2 Lactobacillus paracasei UW1: Pyruvate metabolism
Organism: Lactobacillus paracasei UW1
23 reactions and 41 genes.
Reactions are grouped by the subsystem they have in other AGORA2 strains.

- Aminoacetaldehyde + H2O + NAD+ <=> Glycine + 2 H+ + NADH in the cytoplasm. aldehyde dehydrogenase (aminoacetaldehyde, nad[c]) (EC 1.2.1.3), encoded by WP_003599848.1.
- Acyl coenzyme A + H2O <=> R total + CoA + 2 H+ in the cytoplasm. Acyl-CoA hydrolase, encoded by LCAUW1_RS04360.
- (R)-Acetoin <=> (S)-Acetoin in the cytoplasm. (R)-Acetoin racemase, encoded by WP_003564711.1 or LCAUW1_RS05875.
- D-Glyceraldehyde + H+ + NADH <=> Glycerol + NAD+ in the cytoplasm. alcohol dehydrogenase (glycerol) (EC 1.1.1.1), encoded by WP_003597859.1 or LCAUW1_RS03175 or LCAUW1_RS09790.
- butanol + NAD+ <=> Butanal + H+ + NADH in the cytoplasm. alcohol dehydrogenase (butanol) (EC 1.1.1.-), encoded by unknown gene and (LCAUW1_RS03620 or WP_004469603.1).
- glycerone + Phosphoenolpyruvate => Dihydroxyacetone phosphate + Pyruvate in the cytoplasm. Dihydroxyacetone phosphotransferase (EC 2.7.1.121), encoded by LCAUW1_RS11205 or LCAUW1_RS11205 or LCAUW1_RS11200 or LCAUW1_RS11195.
- 2-Oxobutanoate + H+ + Pyruvate => (S)-2-Aceto-2-hydroxybutanoate + CO2 in the cytoplasm. 2-aceto-2-hydroxybutanoate synthase (EC 2.2.1.6), encoded by WP_003599140.1.
- D-lactate + NAD+ <=> H+ + NADH + Pyruvate in the cytoplasm. D-Lactate Dehydrogenase (EC 1.1.1.28), encoded by LCAUW1_RS12420 or LCAUW1_RS03465 or LCAUW1_RS12420 or LCAUW1_RS03465.
- CoA + Pyruvate => Acetyl-CoA + Formate in the cytoplasm. pyruvate formate lyase (EC 2.3.1.54), encoded by LCAUW1_RS06895 or LCAUW1_RS06890.
- Acetaldehyde + CoA + NAD+ <=> Acetyl-CoA + H+ + NADH in the cytoplasm. acetaldehyde dehydrogenase (acetylating) (EC 1.2.1.10), encoded by LCAUW1_RS09790.
- Acetyl-CoA + Carboxybiotin-carboxyl-carrier protein => Holocarboxylase (biotin covalent bound to Lys residue of apoC) + Malonyl-CoA in the cytoplasm. Acetyl-CoA:carbon-dioxide ligase (ADP-forming) (EC 6.4.1.2), encoded by LCAUW1_RS03690 and LCAUW1_RS03685.
- Acetyl-CoA + phosphate <=> Acetyl phosphate + CoA in the cytoplasm. phosphotransacetylase (EC 2.3.1.8), encoded by LCAUW1_RS08755 or WP_003578382.1.
- Acetate + ATP <=> Acetyl phosphate + ADP in the cytoplasm. acetate kinase (EC 2.7.2.1), encoded by LCAUW1_RS05695 or WP_003583008.1 or WP_003599568.1 or LCAUW1_RS03420.
- H2O + Pyruvate + Ubiquinone-8 => Acetate + CO2 + Ubiquinol-8 in the cytoplasm. pyruvate oxidase (EC 1.2.2.2), encoded by LCAUW1_RS11160.
- H+ + O2 + phosphate + Pyruvate => Acetyl phosphate + CO2 + Hydrogen peroxide in the cytoplasm. pyruvate oxidase (EC 1.2.3.3), encoded by WP_003599544.1 or WP_003563444.1 or LCAUW1_RS03535 or WP_003599071.1 or LCAUW1_RS05085.
- 2 Ferricytochrome c + D-lactate => 2 Ferrocytochrome C + 2 H+ + Pyruvate in the cytoplasm. D-Lactate dehydrogenase irreversible (EC 1.1.2.4, 1.1.2.5), encoded by LCAUW1_RS03465 or LCAUW1_RS12420.
- H2O + (S)-lactaldehyde + NAD+ => 2 H+ + L-lactate + NADH in the cytoplasm. Lactaldehyde Dehydrogenase (EC 1.2.1.22), encoded by LCAUW1_RS02295.
- L-lactate => Acetaldehyde + Formate in the cytoplasm. S lactate acetaldehyde lyase formate forming, encoded by LCAUW1_RS11720 or LCAUW1_RS00510.
- 2 Ferricytochrome c + L-lactate => 2 Ferrocytochrome C + 2 H+ + Pyruvate in the cytoplasm. L-Lactate dehydrogenase, irreversible, encoded by LCAUW1_RS02070 or WP_003662706.1 or LCAUW1_RS10430 or LCAUW1_RS01790 or LCAUW1_RS07320 or WP_003563599.1.
- L-lactate + Ubiquinone-8 => Pyruvate + Ubiquinol-8 in the cytoplasm. L-Lactate dehydrogenase (ubiquinone) (EC 1.1.2.3), encoded by LCAUW1_RS01790 or LCAUW1_RS10430 or LCAUW1_RS02070 or WP_003662706.1 or WP_003563599.1 or LCAUW1_RS07320.
- L-lactate + Menaquinone 8 => Menaquinol 8 + Pyruvate in the cytoplasm. L-Lactate dehydrogenase (menaquinone) (EC 1.1.2.3), encoded by WP_003563599.1 or LCAUW1_RS07320 or WP_003662706.1 or LCAUW1_RS02070 or LCAUW1_RS01790 or LCAUW1_RS10430.
- D-lactate + Ubiquinone-8 => Pyruvate + Ubiquinol-8 in the cytoplasm. D-lactate dehydrogenase (EC 1.1.2.4), encoded by LCAUW1_RS12420 or LCAUW1_RS03465.
- L-malate + NADP+ => CO2 + NADPH + Pyruvate in the cytoplasm. Malic Enzyme (NADP) (EC 1.1.1.40), encoded by LCAUW1_RS00700.

Genes: WP_003599848.1, LCAUW1_RS09790, LCAUW1_RS03690, LCAUW1_RS03685, WP_003599140.1, LCAUW1_RS05695, WP_003583008.1, WP_003599568.1, LCAUW1_RS03420, LCAUW1_RS04360, WP_003564711.1, LCAUW1_RS05875, WP_003597859.1, LCAUW1_RS03175, LCAUW1_RS03620, WP_004469603.1, LCAUW1_RS11205, LCAUW1_RS11200, LCAUW1_RS11195, LCAUW1_RS03465, LCAUW1_RS12420, LCAUW1_RS11720, LCAUW1_RS00510, LCAUW1_RS02295, LCAUW1_RS02070, WP_003662706.1, LCAUW1_RS10430, LCAUW1_RS01790, LCAUW1_RS07320, WP_003563599.1, LCAUW1_RS00700, LCAUW1_RS06895, LCAUW1_RS06890, LCAUW1_RS11160, LCAUW1_RS08755, WP_003578382.1, WP_003599544.1, WP_003563444.1, LCAUW1_RS03535, WP_003599071.1, LCAUW1_RS05085